Tryptophan metabolism - Flagellimonas sp. HMM57
KEGG pathway flg00380
Organism: Flagellimonas sp. HMM57 (Prokaryotes > Bacteria > Bacteroidota > Flagellimonas)
Projected from a reference pathway through KEGG orthologs, so not all of it need apply to this organism.
Class: Metabolism > Amino acid metabolism

## Tryptophan metabolism, tryptophan => kynurenine => 2-aminomuconate (module M00038, partly present)
Step 1: L-Tryptophan => L-Formylkynurenine. L-Tryptophan + Oxygen <=> L-Formylkynurenine (R00678, EC 1.13.11.11). Catalysed by tryptophan 2,3-dioxygenase: LV716_09140.
Step 2: L-Formylkynurenine => L-Kynurenine. Reaction R01959. No gene is listed for this step.
Step 3: L-Kynurenine => 3-Hydroxy-L-kynurenine. L-Kynurenine + Oxygen + NADPH + H+ <=> 3-Hydroxy-L-kynurenine + NADP+ + H2O (R01960, EC 1.14.13.9). Catalysed by kynurenine 3-monooxygenase: LV716_02585.
Step 4: 3-Hydroxy-L-kynurenine => 3-Hydroxyanthranilate. 3-Hydroxy-L-kynurenine + H2O <=> 3-Hydroxyanthranilate + L-Alanine (R02668, EC 3.7.1.3). Catalysed by kynureninase: kynU (LV716_02635).
Step 5: 3-Hydroxyanthranilate => 2-Amino-3-carboxymuconate semialdehyde. 3-Hydroxyanthranilate + Oxygen <=> 2-Amino-3-carboxymuconate semialdehyde (R02665, EC 1.13.11.6). Catalysed by 3-hydroxyanthranilate 3,4-dioxygenase: LV716_08930.
Step 6: 2-Amino-3-carboxymuconate semialdehyde => 2-Aminomuconate semialdehyde. Reaction R04323. No gene is listed for this step.
Step 7: 2-Aminomuconate semialdehyde => 2-Aminomuconate. Reaction R03889. No gene is listed for this step.

## Further reactions
- 5-Hydroxy-L-tryptophan => Serotonin. 5-Hydroxy-L-tryptophan <=> Serotonin + CO2 (R02701, EC 4.1.1.28). Catalysed by aromatic-L-amino-acid/L-tryptophan decarboxylase: LV716_03415.
- L-Tryptophan => Tryptamine. L-Tryptophan <=> Tryptamine + CO2 (R00685, EC 4.1.1.105, 4.1.1.28). Catalysed by aromatic-L-amino-acid/L-tryptophan decarboxylase: LV716_03415.
- 3-Hydroxyanthranilate => Cinnavalininate. 2 3-Hydroxyanthranilate + 4 Oxygen <=> Cinnavalininate + 2 Superoxide + 2 Hydrogen peroxide + 2 H+ (R02670, EC 1.11.1.21, 1.11.1.6). Catalysed by catalase: LV716_05995; catalase-peroxidase: katG (LV716_09200).
- Indole-3-acetaldehyde => Indole-3-acetate. Indole-3-acetaldehyde + NAD+ + H2O <=> Indole-3-acetate + NADH + H+ (R02678, EC 1.2.1.3). Catalysed by aldehyde dehydrogenase (NAD+): LV716_16530.
- (Indol-3-yl)acetamide => Indole-3-acetate. (Indol-3-yl)acetamide + H2O <=> Indole-3-acetate + Ammonia (R03096, EC 3.5.1.4). Catalysed by amidase: LV716_01845.
- 3-Indoleacetonitrile => Indole-3-acetate. 3-Indoleacetonitrile + 2 H2O <=> Indole-3-acetate + Ammonia (R03093, EC 3.5.5.1). Catalysed by nitrilase: LV716_10190.
- L-Formylkynurenine => Formylanthranilate. L-Formylkynurenine + H2O <=> Formylanthranilate + L-Alanine (R03936, EC 3.7.1.3). Catalysed by kynureninase: kynU.
- L-Kynurenine => Anthranilate. L-Kynurenine + H2O <=> Anthranilate + L-Alanine (R00987, EC 3.7.1.3). Catalysed by kynureninase: kynU.
- 2-Oxoadipate => Glutaryl-CoA. 2-Oxoadipate + CoA + NAD+ <=> Glutaryl-CoA + CO2 + NADH + H+ (R01933, EC 1.2.1.-). Catalysed by dihydrolipoyl dehydrogenase: lpdA (LV716_00695), lpdA (LV716_15630); 2-oxoglutarate dehydrogenase E2 component (dihydrolipoamide succinyltransferase): LV716_01900, odhB (LV716_04390).
- Glutaryl-CoA => Crotonoyl-CoA. Glutaryl-CoA + Electron-transferring flavoprotein <=> Crotonoyl-CoA + Reduced electron-transferring flavoprotein + CO2 (R02488, EC 1.3.8.6). Catalysed by glutaryl-CoA dehydrogenase: LV716_04925.
- Acetoacetyl-CoA => Acetyl-CoA. 2 Acetyl-CoA <=> CoA + Acetoacetyl-CoA (R00238, EC 2.3.1.9). Catalysed by acetyl-CoA C-acetyltransferase: LV716_00305.
- 5-Hydroxykynurenine => 5-Hydroxykynurenamine. 5-Hydroxykynurenamine + CO2 <=> 5-Hydroxykynurenine (R04909, EC 4.1.1.28). Catalysed by aromatic-L-amino-acid/L-tryptophan decarboxylase: LV716_03415.
- 5-Hydroxyindoleacetaldehyde => 5-Hydroxyindoleacetate. 5-Hydroxyindoleacetaldehyde + NAD+ + H2O <=> 5-Hydroxyindoleacetate + H+ + NADH (R04903, EC 1.2.1.3). Catalysed by aldehyde dehydrogenase (NAD+): LV716_16530.
